blankName (saracardoso/Metabolic_Models): Pentose and glucuronate interconversions
Organism: Homo sapiens
15 reactions and 13 genes.

1. MAR04592, EC 1.1.1.21
   D-xylose + H+ + NADPH <=> NADP+ + xylitol  (cytosol)
   Genes: AKR1B1 or AKR1B10

2. MAR04591, EC 1.1.1.15
   NAD+ + xylitol => H+ + L-xylulose + NADH  (cytosol)
   Genes: PECR or MECR
   Evidence: PMID 13373783

3. MAR04590, EC 1.1.1.10
   H+ + L-xylulose + NADPH => NADP+ + xylitol  (cytosol)
   Genes: DCXR
   Evidence: PMID 28341, 4397414, 6821187

4. MAR04593, EC 1.1.1.9
   NAD+ + xylitol => D-xylulose + H+ + NADH  (cytosol)
   Genes: SORD

5. MAR04595, EC 2.7.1.17
   ADP + D-xylulose-5-phosphate + H+ <=> ATP + D-xylulose  (cytosol)
   Genes: XYLB

6. MAR08342
   H+ + L-xylulose + NADH => L-arabitol + NAD+  (cytosol) Closed in the default model.

7. MAR08353
   3-dehydro-L-gulonate + H+ <=> CO2 + L-xylulose  (cytosol)

8. MAR08341, EC 1.1.1.21, 1.1.1.2
   H+ + L-arabinose + NADPH => L-arabitol + NADP+  (cytosol)
   Genes: AKR7A2 or AKR1B1 or AKR1A1

9. MAR08344
   glucuronate + H+ + NADPH <=> L-gulonate + NADP+  (endoplasmic reticulum)
   Genes: AKR1A1

10. MAR08352
   3-dehydro-L-gulonate + H+ + NADH <=> L-gulonate + NAD+  (cytosol)
   Genes: CRYL1

11. MAR06537, EC 1.1.1.2
   glucuronate + H+ + NADPH <=> L-gulonate + NADP+  (cytosol)
   Genes: AKR1A1
   Evidence: PMID 1748675

12. MAR08726
   ATP + D-ribulose => ADP + H+ + ribulose-5-phosphate  (cytosol)
   Genes: RBKS Closed in the default model.

13. MAR08727, EC 2.4.1.117
   H2O + UDP-glucuronate => D-glucuronate 1-phosphate + 2 H+ + UMP  (cytosol)
   Genes: ALG5

14. MAR08728
   D-glucuronate 1-phosphate + H2O => glucuronate + Pi  (cytosol)

15. MAR08729, EC 4.1.1.35
   H2O + UDP-glucuronate => glucuronate + H+ + UDP  (cytosol)
   Genes: UXS1